Cardiolipin Biosynthesis CL(16:0/18:1(11Z)/18:1(11Z)/18:1(9Z)) (SMP0092637, PW093658)

Organism: Rattus norvegicus
Category: Metabolic

Summary
Cardiolipin (CL) is an important component of the inner mitochondrial membrane where it constitutes about 20% of the total lipid composition. It is essential for the optimal function of numerous enzymes that are involved in mitochondrial energy metabolism (Wikipedia). Cardiolipin biosynthesis occurs mainly in the mitochondria, but there also exists an alternative synthesis route for CDP-diacylglycerol that takes place in the endoplasmic reticulum. This second route may supplement this pathway. All membrane-localized enzymes are coloured dark green in the image. First, dihydroxyacetone phosphate (or glycerone phosphate) from glycolysis is used by the cytosolic enzyme glycerol-3-phosphate dehydrogenase [NAD(+)] to synthesize sn-glycerol 3-phosphate. Second, the mitochondrial outer membrane enzyme glycerol-3-phosphate acyltransferase esterifies an acyl-group to the sn-1 position of sn-glycerol 3-phosphate to form 1-acyl-sn-glycerol 3-phosphate (lysophosphatidic acid or LPA). Third, the enzyme 1-acyl-sn-glycerol-3-phosphate acyltransferase converts LPA into phosphatidic acid (PA or 1,2-diacyl-sn-glycerol 3-phosphate) by esterifying an acyl-group to the sn-2 position of the glycerol backbone. PA is then transferred to the inner mitochondrial membrane to continue cardiolipin synthesis. Fourth, magnesium-dependent phosphatidate cytidylyltransferase catalyzes the conversion of PA into CDP-diacylglycerol. Fifth, CDP-diacylglycerol--glycerol-3-phosphate 3-phosphatidyltransferase synthesizes phosphatidylglycerophosphate (PGP). Sixth, phosphatidylglycerophosphatase and protein-tyrosine phosphatase dephosphorylates PGP to form phosphatidylglycerol (PG). Last, cardiolipin synthase catalyzes the synthesis of cardiolipin by transferring a phosphatidyl group from a second CDP-diacylglycerol to PG. It requires a divalent metal cation cofactor.

Reactions
1. NADH + Dihydroxyacetone phosphate + Hydrogen Ion => NAD + Glycerol 3-phosphate; catalysed by Glycerol-3-phosphate dehydrogenase [NAD(+)], cytoplasmic (Gpd1l)
2. Palmityl-CoA + Glycerol 3-phosphate => Coenzyme A + LPA(16:0/0:0); catalysed by Glycerol-3-phosphate acyltransferase 2, mitochondrial (Gpat2)
3. LPA(16:0/0:0) + cis-Vaccenoyl-CoA => Coenzyme A + PA(16:0/18:1(11Z)); catalysed by 1-acylglycerol-3-phosphate O-acyltransferase 1
4. Transport: PA(16:0/18:1(11Z)) [Mitochondrial Outer Membrane] => PA(16:0/18:1(11Z)) [Mitochondrial Inner Membrane]
5. Cytidine triphosphate + PA(16:0/18:1(11Z)) => CDP-DG(16:0/18:1(11Z)) + Pyrophosphate; catalysed by Phosphatidate cytidylyltransferase (Cds2); EC 2.7.7.41
6. CDP-DG(16:0/18:1(11Z)) + Glycerol 3-phosphate => Cytidine monophosphate + PGP(16:0/18:1(11Z)); catalysed by CDP-diacylglycerol--glycerol-3-phosphate 3-phosphatidyltransferase (Pgs1); EC 2.7.8.5
7. Water + PGP(16:0/18:1(11Z)) => PG(16:0/18:1(11Z)) + Phosphate; catalysed by Phosphatidylglycerophosphatase and protein-tyrosine phosphatase 1 (Ptpmt1)
8. CDP-DG(18:1(11Z)/18:1(9Z)) + PG(16:0/18:1(11Z)) => Cytidine monophosphate + CL(16:0/18:1(11Z)/18:1(11Z)/18:1(9Z)); catalysed by Cardiolipin synthase (CMP-forming) (Crls1)

Linked pathways
Glycolysis via Dihydroxyacetone phosphate

Proteins
Phosphatidate cytidylyltransferase (Cds2, G3V8W2); Phosphatidylglycerophosphatase and protein-tyrosine phosphatase 1 (Ptpmt1, G3V7B6); CDP-diacylglycerol--glycerol-3-phosphate 3-phosphatidyltransferase (Pgs1, D4A5W8); Cardiolipin synthase (CMP-forming) (Crls1, Q5U2V5); Glycerol-3-phosphate dehydrogenase [NAD(+)] (Gpd1l, D3ZAP9); Glycerol-3-phosphate acyltransferase 2, mitochondrial (Gpat2, D3ZI76); 1-acylglycerol-3-phosphate O-acyltransferase 1

Metabolites
CDP-DG(16:0/18:1(11Z)); CDP-DG(18:1(11Z)/18:1(9Z)); CL(16:0/18:1(11Z)/18:1(11Z)/18:1(9Z)); Coenzyme A; Cytidine monophosphate; Cytidine triphosphate; Dihydroxyacetone phosphate; Glycerol 3-phosphate; Hydrogen Ion; LPA(16:0/0:0); NAD; NADH; PA(16:0/18:1(11Z)); PG(16:0/18:1(11Z)); PGP(16:0/18:1(11Z)); Palmityl-CoA; Phosphate; Pyrophosphate; Water; cis-Vaccenoyl-CoA